One subsystem of C_acetobutylicum (DriesClose/Validation-PaRMMoSaHN), a genome-scale metabolic model of an organism or community that the file does not name: 42 reactions and 2 genes.

reaction | equation | compartment | EC | gene rule | PMID
2,5-dioxopentanoate:NADP+ 5-oxidoreductase | H2O + NADP + 2,5-Dioxopentanoate ⇌ 2 H+ + 2-Oxoglutarate + NADPH | cytosol | 1.2.1.26 | BCPNCO_18690 | -
Acetaldehyde:NAD+ oxidoreductase | H2O + NAD + Acetaldehyde → 2 H+ + NADH + Acetate | cytosol | 1.2.1.3, 1.1.1.70 | BCPNCO_18690 | -
3-aminopropanal:NAD+ oxidoreductase | 2 H+ + NADH + beta-Alanine ⇌ H2O + NAD + 3-Aminopropanal | cytosol | 1.2.1.3, 1.1.1.70 | BCPNCO_18690 | -
D-Glyceraldehyde:NAD+ oxidoreductase | H2O + NAD + D-Glyceraldehyde → 2 H+ + NADH + Glycerate | cytosol | 1.2.1.3, 1.1.1.70 | BCPNCO_18690 | -
4-Aminobutyraldehyde:NAD+ oxidoreductase | H2O + NADP + 4-Aminobutanal → 2 H+ + NADPH + GABA | cytosol | 1.2.1.3, 1.1.1.70 | BCPNCO_18690 | -
Tryptamine:oxygen oxidoreductase(deaminating)(flavin-containing) | H2O + O2 + Tryptamine → H2O2 + NH3 + Indoleacetaldehyde | cytosol | 1.4.3.4, 1.4.3.9 | BCPNCO_18240 | -
Indole-3-acetaldehyde:NAD+ oxidoreductase | H2O + NAD + Indoleacetaldehyde ⇌ 2 H+ + NADH + Indoleacetate | cytosol | 1.2.1.3, 1.1.1.70 | BCPNCO_18690 | -
Tyramine:oxygen oxidoreductase(deaminating)(flavin-containing) | H2O + O2 + Tyramine → H2O2 + NH3 + 4-Hydroxyphenylacetaldehyde | cytosol | 1.4.3.4, 1.4.3.9 | BCPNCO_18240 | -
4-Hydroxyphenylacetaldehyde:NAD+ oxidoreductase | H2O + NAD + 4-Hydroxyphenylacetaldehyde ⇌ 2 H+ + NADH + 4-Hydroxyphenylacetate | cytosol | 1.2.1.29 | BCPNCO_18690 | -
Aminoacetone:oxygen oxidoreductase(deaminating)(flavin-containing) | H2O + O2 + Aminoacetone → H2O2 + NH3 + 2-Oxopropanal | cytosol | 1.4.3.4, 1.4.3.9 | BCPNCO_18240 | -
4-[(1R)-2-Amino-1-hydroxyethyl]-1,2-benzenediol:oxygen oxidoreductase(deaminating)(flavin-containing) | H2O + O2 + Arterenol → H2O2 + NH3 + 3,4-Dihydroxymandelaldehyde | cytosol | 1.4.3.4, 1.4.3.9 | BCPNCO_18240 | -
3,4-Dihydroxymandelaldehyde:NAD+ oxidoreductase | H2O + NAD + 3,4-Dihydroxymandelaldehyde ⇌ 2 H+ + NADH + Dihydroxymandelic acid | cytosol | 1.2.1.3, 1.1.1.70 | BCPNCO_18690 | -
4-aminobutanal:NAD+ 1-oxidoreductase | H2O + NAD + 4-Aminobutanal → 2 H+ + NADH + GABA | cytosol | 1.2.1.3, 1.1.1.70 | BCPNCO_18690 | -
Phenethylamine:oxygen oxidoreductase (deaminating) | H2O + O2 + Phenethylamine → H2O2 + NH3 + alpha-Tolualdehyde | cytosol | 1.4.3.4, 1.4.3.9 | BCPNCO_18240 | -
5-Hydroxytryptamine:oxygen oxidoreductase(deaminating)(flavin-containing) | H2O + O2 + Serotonin → H2O2 + NH3 + 5-Hydroxyindoleacetaldehyde | cytosol | 1.4.3.4, 1.4.3.9 | BCPNCO_18240 | -
5-Hydroxyindoleacetaldehyde:NAD+ oxidoreductase | H2O + NAD + 5-Hydroxyindoleacetaldehyde ⇌ 2 H+ + NADH + 5-Hydroxyindoleacetate | cytosol | 1.2.1.3, 1.1.1.70 | BCPNCO_18690 | -
4-[(1R)-1-Hydroxy-2-(methylamino)ethyl]-1,2-benzenediol:oxygen oxidoreductase(deaminating)(flavin-containing) | H2O + O2 + L-Adrenaline → H2O2 + 3,4-Dihydroxymandelaldehyde + Methanamine | cytosol | 1.4.3.4, 1.4.3.9 | BCPNCO_18240 | -
2-Propyn-1-al:NAD+ oxidoreductase | H2O + NAD + 2-Propyn-1-al ⇌ 2 H+ + NADH + Propynoate | cytosol | 1.2.1.3, 1.1.1.70 | BCPNCO_18690 | -
D-Glucuronolactone:NAD+ oxidoreductase | 2 H2O + NAD + Glucurone → 3 H+ + NADH + D-Glucarate | cytosol | 1.2.1.3, 1.1.1.70 | BCPNCO_18690 | -
4-Trimethylammoniobutanal:NAD+ 1-oxidoreductase | H2O + NAD + 4-Trimethylammoniobutanal ⇌ 2 H+ + NADH + gamma-butyrobetaine | cytosol | 1.2.1.47 | BCPNCO_18690 | -
(S)-Methylmalonate semialdehyde:NAD+ oxidoreductase | H2O + NAD + 3-Oxo-2-methylpropanoate ⇌ 2 H+ + NADH + Methylmalonate | cytosol | 1.2.1.3, 1.1.1.70 | BCPNCO_18690 | -
N-Acetylputrescine:oxygen oxidoreductase(deaminating)(flavin-containing) | H2O + O2 + N-Acetylputrescine → H2O2 + NH3 + N4-Acetylaminobutanal | cytosol | 1.4.3.4, 1.4.3.9 | BCPNCO_18240 | -
N4-Acetylaminobutanal:NAD+ oxidoreductase | H2O + NAD + N4-Acetylaminobutanal ⇌ 2 H+ + NADH + 4-Acetamidobutanoate | cytosol | 1.2.1.3, 1.1.1.70 | BCPNCO_18690 | -
Imidazole acetaldehyde:NAD+ oxidoreductase | H2O + NAD + Imidazole acetaldehyde ⇌ 2 H+ + NADH + 4-Imidazoleacetate | cytosol | 1.2.1.3, 1.1.1.70 | BCPNCO_18690 | -
4-(2-Aminoethyl)-1,2-benzenediol:oxygen oxidoreductase(deaminating)(flavin-containing) | H2O + O2 + Dopamine → H2O2 + NH3 + Protocatechuatealdehyde | cytosol | 1.4.3.4, 1.4.3.9 | BCPNCO_18240 | -
3,4-Dihydroxyphenylacetaldehyde:NAD+ oxidoreductase | H2O + NAD + Protocatechuatealdehyde ⇌ 2 H+ + NADH + Homoprotocatechuate | cytosol | 1.2.1.29 | BCPNCO_18690 | -
3alpha,7alpha-Dihydroxy-5beta-cholestan-26-al:NAD+ oxidoreductase | H2O + NAD + 3alpha,7alpha-Dihydroxy-5beta-cholestan-26-al ⇌ 2 H+ + NADH + 3alpha,7alpha-Dihydroxy-5beta-cholestanate | cytosol | 1.2.1.3, 1.1.1.70 | BCPNCO_18690 | -
N-Methylhistamine:oxygen oxidoreductase (deaminating) (copper-containing) | H2O + O2 + 3-Methylhistamine → H2O2 + NH3 + Methylimidazoleacetaldehyde | cytosol | 1.4.3.4, 1.4.3.9 | BCPNCO_18240 | -
3-Methoxytyramine:oxygen oxidoreductase (deaminating) (copper-containing) | H2O + O2 + 3-Methoxytyramine → H2O2 + NH3 + 3-Methoxy-4-hydroxyphenylacetaldehyde | cytosol | 1.4.3.4, 1.4.3.9 | BCPNCO_18240 | -
L-Normetanephrine:oxygen oxidoreductase (deaminating) (copper-containing) | H2O + O2 + L-Normetanephrine → H2O2 + NH3 + 3-Methoxy-4-hydroxyphenylglycolaldehyde | cytosol | 1.4.3.4, 1.4.3.9 | BCPNCO_18240 | -
3-Methoxy-4-hydroxyphenylglycolaldehyde:NAD+ oxidoreductase | H2O + NAD + 3-Methoxy-4-hydroxyphenylglycolaldehyde ⇌ 2 H+ + NADH + Vanillylmandelic acid | cytosol | 1.2.1.3, 1.1.1.70 | BCPNCO_18690 | -
L-Metanephrine:oxygen oxidoreductase (deaminating) (flavin-containing) | H2O + O2 + L-Metanephrine → H2O2 + Methanamine + 3-Methoxy-4-hydroxyphenylglycolaldehyde | cytosol | 1.4.3.4, 1.4.3.9 | BCPNCO_18240 | -
3-Hydroxykynurenamine:oxygen oxidoreductase(deaminating)(flavin-containing) | O2 + 3-Hydroxykynurenamine → H2O2 + NH3 + Quinoline-4,8-diol | cytosol | 1.4.3.4, 1.4.3.9 | BCPNCO_18240 | -
5-Hydroxykynurenamine:oxygen oxidoreductase(deaminating)(flavin-containing) | O2 + 5-Hydroxykynurenamine → H2O2 + NH3 + Quinoline-4,6-diol | cytosol | 1.4.3.4, 1.4.3.9 | BCPNCO_18240 | -
Chloroacetaldehyde:NAD+ oxidoreductase | H2O + NAD + 2-Chloroethanal ⇌ 2 H+ + NADH + Chloroacetic acid | cytosol | 1.2.1.3, 1.1.1.70 | BCPNCO_18690 | -
Aldehyde:NAD+ oxidoreductase | H2O + NAD + Perillaldehyde ⇌ 2 H+ + NADH + Perillic acid | cytosol | 1.2.1.3, 1.1.1.70 | BCPNCO_18690 | -
1-octanal dehydrogenase (NAD+) | H2O + NAD + octanal ⇌ 2 H+ + NADH + octanoate | cytosol | 1.2.1.3, 1.1.1.70 | BCPNCO_18690 | -
fatty aldehyde dehydrogenase | H2O + NAD + 1-Octanal ⇌ 2 H+ + NADH + octanoate | cytosol | 1.2.1.3, 1.1.1.70 | BCPNCO_18690 | -
didemethylcitalopram:oxygen oxidoreductase(deaminating)(flavin-containing) | H2O + O2 + Didemethylcitalopram → H2O2 + NH3 + Citalopram aldehyde | cytosol | 1.4.3.4, 1.4.3.9 | BCPNCO_18240 | -
Citalopram:oxygen oxidoreductase(deaminating)(flavin-containing) | H2O + O2 + Citalopram → H2O2 + Citalopram aldehyde + (CH3)2NH | cytosol | 1.4.3.4, 1.4.3.9 | BCPNCO_18240 | -
Demethylcitalopram:oxygen oxidoreductase(deaminating)(flavin-containing) | H2O + O2 + Demethylcitalopram → H2O2 + Methanamine + Citalopram aldehyde | cytosol | 1.4.3.4, 1.4.3.9 | BCPNCO_18240 | -
3-Butyn-1-al:NAD+ oxidoreductase | H2O + NAD + 3-Butyn-1-al ⇌ 2 H+ + NADH + 3-Butynoate | cytosol | 1.2.1.3, 1.1.1.70 | BCPNCO_18690 | -

Subsystem: aromatic biogenic amine degradation (bacteria)